Arginine and Proline Metabolism in an organism or community that the file does not name
Subsystem of P. fluorescens SBW25 genome-scale model (Fxe/biomodels), a genome-scale metabolic model of an organism or community that the file does not name. It holds 24 reactions.

- H+ + L-glutamate-5-phosphate + NADPH -> L-glutamate gamma-semialdehyde + NADP+ + phosphate in the cytoplasm. gamma-glutamyl phosphate reductase (EC 1.2.1.41), no gene assigned.
- L-glutamate gamma-semialdehyde <-> H2O + pyrroline 5-carboxylate in the cytoplasm. Spontaneous: L-glutamate 5-semialdehyde dehydratase, no gene assigned.
- 2 H2O + NAD+ + pyrroline 5-carboxylate -> H+ + L-glutamate + NADH in the cytoplasm. bifunctional PutA protein (EC 1.5.1.12), no gene assigned.
- alpha-ketoglutarate + N2-succinyl-L-ornithine <-> L-glutamate + N2-succinyl-L-glutamate 5-semialdehyde in the cytoplasm. acetylornithine/succinyldiaminopimelate aminotransferase__acetylornithine aminotransferase (EC 2.6.1.11), no gene assigned.
- H2O + N2-succinyl-L-glutamate 5-semialdehyde + NAD+ -> H+ + N2-succinylglutamate + NADH in the cytoplasm. succinylglutamic semialdehyde dehydrogenase__putative aldehyde dehydrogenase__putative aldehyde dehydrogenase__putative aldehyde dehydrogenase__putative aldehyde dehydrogenase__putative aldehyde dehydrogenase__putative aldehyde dehydrogenase__aldehyde dehydrogenase family protein__putative aldehyde dehydrogenase__putative aldehyde dehydrogenase (EC 1.2.1.-), no gene assigned.
- H2O + N2-succinylglutamate -> L-glutamate + succinate in the cytoplasm. putative succinylglutamate desuccinylase (EC 3.5.1.-), no gene assigned.
- H2O + N-acetyl-L-citrulline -> acetate + citrulline in the cytoplasm. acetylornithine deacetylase__putative acetylornithine deacetylase (EC 3.5.1.16), no gene assigned.
- ATP + citrulline + L-aspartate -> AMP + diphosphate + L-arginino-succinate in the cytoplasm. argininosuccinate synthase (EC 6.3.4.5), no gene assigned.
- L-arginino-succinate <-> fumarate + L-arginine in the cytoplasm. argininosuccinate lyase (EC 4.3.2.1), no gene assigned.
- H2O + L-arginine -> ammonia + citrulline in the cytoplasm. arginine deiminase (EC 3.5.3.6), no gene assigned.
- H2O + L-arginine -> L-ornithine + urea in the cytoplasm. putative arginase (EC 3.5.3.1), no gene assigned.
- alpha-ketoglutarate + L-ornithine -> L-glutamate + L-glutamate gamma-semialdehyde in the cytoplasm. ornithine aminotransferase__ornithine aminotransferase (EC 2.6.1.13), no gene assigned.
- L-ornithine + NAD+ -> ammonia + H+ + L-proline + NADH in the cytoplasm. putative ornithine cyclodeaminase__putative ornithine cyclodeaminase__putative ornithine cyclodeaminase__ornithine cyclodeaminase (EC 4.3.1.12), no gene assigned.
- FAD + L-proline -> FADH2 + pyrroline 5-carboxylate in the cytoplasm. proline dehydrogenase (EC 1.5.99.8), no gene assigned.
- ATP + L-proline + tRNApro -> AMP + diphosphate + L-prolyl-tRNApro in the cytoplasm. proline tRNA synthetase (EC 6.1.1.15), no gene assigned.
- L-ornithine + succinyl-CoA <-> CoA + N2-succinyl-L-ornithine in the cytoplasm. arginine N-succinyltransferase (EC 2.3.1.109), no gene assigned.
- L-arginine + pyruvate <-> 2-oxoarginine + L-alanine in the cytoplasm. L-arginine pyruvate transaminase, no gene assigned.
- 2-oxoarginine + H+ -> 4-guanidinobutanal + CO2 in the cytoplasm. Oxoarginine decarboxylase (EC 4.1.1.75), no gene assigned.
- 4-guanidinobutanal + H2O + NAD+ -> 4-guanidinobutanoate + 2 H+ + NADH in the cytoplasm. 4-guanidinobutyraldehyde dehydrogenase (EC 1.2.1.54), no gene assigned.
- 4-guanidinobutanoate + H2O -> 4-aminobutyrate + urea in the cytoplasm. 4-guanidinobutanoate amidinohydrolase (EC 3.5.3.7), no gene assigned.
- L-arginine + succinyl-CoA -> CoA + N2-succinyl-L-arginine in the cytoplasm. arginine-N-succinyltransferase (EC 2.3.1.109), no gene assigned.
- 2 H2O + N2-succinyl-L-arginine -> 2 ammonia + CO2 + N2-succinyl-L-ornithine in the cytoplasm. succinylarginine dihydrolase (EC 3.5.3.-), no gene assigned.
- L-arginine -> agmatine + CO2 in the cytoplasm. biosynthetic arginine decarboxylase (EC 4.1.1.19), no gene assigned.
- ATP + L-arginine + tRNAarg -> AMP + diphosphate + L-arginyl-tRNAarg in the cytoplasm. arginyl-tRNA synthetase (EC 6.1.1.19), no gene assigned.